One subsystem of 796 (emmaatlls/git_repository_emma), a genome-scale metabolic model of an organism or community that the file does not name: 19 reactions and 16 genes.
The model file names no subsystems; reactions are grouped by the subsystem or pathway that their identifiers have in BiGG, VMH, KEGG or MetaCyc, so a group may be only a fragment of its pathway.

reaction | equation | compartment | EC | gene rule | PMID
ASLP | L-Aspartate + CO2 + Ammonium ⇌ N-Carbamoyl-L-aspartate + H2O + 2 H+ | cytosol | - | - | -
Phosphoribosylpyrophosphate synthetase | ATP + Alpha-D-Ribose 5-phosphate ⇌ AMP + H+ + 5-Phospho-alpha-D-ribose 1-diphosphate | cytosol | 2.7.6.1 | CPMLCC_02828 | -
ATP phosphoribosyltransferase | ATP + 5-Phospho-alpha-D-ribose 1-diphosphate → Diphosphate + 1-(5-Phosphoribosyl)-ATP | cytosol | 2.4.2.17 | CPMLCC_03153 | -
Phosphoribosyl-ATP pyrophosphatase | H2O + 1-(5-Phosphoribosyl)-ATP → H+ + Diphosphate + 1-(5-Phosphoribosyl)-AMP | cytosol | 3.6.1.31 | CPMLCC_02861 or CPMLCC_03472 | -
Phosphoribosyl-AMP cyclohydrolase | H2O + 1-(5-Phosphoribosyl)-AMP → 1-(5-Phosphoribosyl)-5-[(5-phosphoribosylamino)methylideneamino]imidazole-4-carboxamide | cytosol | 3.5.4.19 | CPMLCC_02861 | -
1-(5-phosphoribosyl)-5-[(5-phosphoribosylamino)methylideneamino)imidazole-4-carboxamide isomerase | 1-(5-Phosphoribosyl)-5-[(5-phosphoribosylamino)methylideneamino]imidazole-4-carboxamide ⇌ 5-[(5-phospho-1-deoxyribulos-1-ylamino)methylideneamino]-1-(5-phosphoribosyl)imidazole-4-carboxamide | cytosol | 5.3.1.16 | CPMLCC_03470 | -
Imidazole-glycerol-3-phosphate synthase | L-Glutamine + 5-[(5-phospho-1-deoxyribulos-1-ylamino)methylideneamino]-1-(5-phosphoribosyl)imidazole-4-carboxamide → 5-Amino-1-(5-Phospho-D-ribosyl)imidazole-4-carboxamide + D-erythro-1-(Imidazol-4-yl)glycerol 3-phosphate + L-Glutamate + H+ | cytosol | 2.4.2.-, 4.1.3.- | CPMLCC_03471 or (CPMLCC_03469 and CPMLCC_03471) | -
Imidazoleglycerol-phosphate dehydratase | D-erythro-1-(Imidazol-4-yl)glycerol 3-phosphate → H2O + 3-(Imidazol-4-yl)-2-oxopropyl phosphate | cytosol | 4.2.1.19 | CPMLCC_03468 | -
Histidinol-phosphate transaminase | L-Glutamate + 3-(Imidazol-4-yl)-2-oxopropyl phosphate → 2-Oxoglutarate + L-Histidinol phosphate | cytosol | 2.6.1.9 | CPMLCC_01928 | -
Histidinol-phosphatase | H2O + L-Histidinol phosphate → L-Histidinol + Phosphate | cytosol | 3.1.3.15 | CPMLCC_00565 or CPMLCC_03468 | -
Histidinol dehydrogenase, cytosol | H2O + L-Histidinol + 2 NAD+ → 3 H+ + L-Histidine + 2 NADH | cytosol | 1.1.1.23 | CPMLCC_02126 | -
Histidase r | L-Histidine → Ammonium + Urocanate | cytosol | 4.3.1.3 | CPMLCC_02349 | -
Urocanase | H2O + Urocanate → 4-Imidazolone-5-propanoate | cytosol | 4.2.1.49 | CPMLCC_02351 | -
4 Imidazolone 5 propanoate propionase | 4-Imidazolone-5-propanoate + H2O → N-Formimino-L-glutamate | cytosol | - | CPMLCC_02348 | -
N Formimino L glutamate formiminohydrolase | H2O + N-Formimino-L-glutamate → Formamide + L-Glutamate | cytosol | - | - | -
Imidazolonepropionase | 4-Imidazolone-5-propanoate + H2O → N-Formimidoyl-L-glutamate | cytosol | 3.5.2.7 | CPMLCC_02348 | -
N formimino L glutamate inimohydrolase | N-Formimidoyl-L-glutamate + H2O + H+ → N-Formyl-L-glutamate + Ammonium | cytosol | - | CPMLCC_02347 | -
N Formyl L glutamate amidohydrolase | N-Formyl-L-glutamate + H2O → Formate + L-Glutamate + H+ | cytosol | - | CPMLCC_02350 | -
Histidinol dehydrogenase | H2O + L-Histidinol + 2 NAD+ → 3 H+ + L-Histidine + 2 NADH | cytosol | 1.1.1.23 | CPMLCC_02126 | -

Subsystem: Histidine metabolism